One subsystem of AGORA2 Escherichia coli 96 0427, a genome-scale metabolic model of Escherichia coli 96 0427, version 2.01: 21 reactions and 32 genes.

- L-aspartate + ATP -> 4-Phospho-L-aspartate + ADP in the cytosol. aspartate kinase, irreversible, encoded by 1005411.3.4838.peg or 1005411.3.4923.peg or 1005411.3.5310.peg.
- L-Aspartate 4-semialdehyde + Nicotinamide adenine dinucleotide phosphate + hydrogenphosphate <-> 4-Phospho-L-aspartate + proton + Nicotinamide adenine dinucleotide phosphate - reduced in the cytosol. aspartate-semialdehyde dehydrogenase (EC 1.2.1.11), encoded by 1005411.3.4224_2.peg.
- Choline + Nicotinamide adenine dinucleotide -> betaine aldehyde + proton + Nicotinamide adenine dinucleotide - reduced in the cytosol. choline dehydrogenase (EC 1.1.1.-, 1.1.1.1), encoded by BB96_RS22620 or (BB96_RS15095 or BB96_RS04145 or BB96_RS16590 or BB96_RS00680 or BB96_RS22530).
- betaine aldehyde + Water + Nicotinamide adenine dinucleotide -> glycine betaine + 2 proton + Nicotinamide adenine dinucleotide - reduced in the cytosol. betaine-aldehyde dehydrogenase (EC 1.2.1.8), encoded by BB96_RS22615.
- betaine aldehyde + Water + Nicotinamide adenine dinucleotide phosphate -> glycine betaine + 2 proton + Nicotinamide adenine dinucleotide phosphate - reduced in the cytosol. betaine-aldehyde dehydrogenase (EC 1.2.1.8), encoded by BB96_RS22615.
- L-homoserine + Nicotinamide adenine dinucleotide <-> L-Aspartate 4-semialdehyde + proton + Nicotinamide adenine dinucleotide - reduced in the cytosol. homoserine dehydrogenase (NADH) (EC 1.1.1.3), encoded by 1005411.3.4838_1.peg or 1005411.3.5310_1.peg.
- L-homoserine + Nicotinamide adenine dinucleotide phosphate <-> L-Aspartate 4-semialdehyde + proton + Nicotinamide adenine dinucleotide phosphate - reduced in the cytosol. homoserine dehydrogenase (NADPH) (EC 1.1.1.3), encoded by 1005411.3.4838.peg or 1005411.3.5310.peg.
- ATP + L-homoserine -> ADP + proton + O-phosphonato-L-homoserine(2-) in the cytosol. homoserine kinase (EC 2.7.1.39), encoded by 1005411.3.5311_6.peg.
- Water + O-phosphonato-L-homoserine(2-) -> hydrogenphosphate + L-threonine in the cytosol. Threonine Synthase (EC 4.2.3.1), encoded by 1005411.3.5312.peg.
- L-threonine -> Acetaldehyde + Glycine in the cytosol. Threonine aldolase, encoded by 1005411.3.1061.peg.
- Glycine + proton + Lipoylprotein -> S-Aminomethyldihydrolipoylprotein + Carbon dioxide in the cytosol. glycine-cleavage complex (EC 1.4.4.2), encoded by BB96_RS07520.
- S-Aminomethyldihydrolipoylprotein + 5,6,7,8-Tetrahydrofolate -> Dihydrolipolprotein + 5,10-Methylenetetrahydrofolate + Ammonium in the cytosol. glycine cleavage complex (EC 2.1.2.10), encoded by (BB96_RS07510 and BB96_RS07515) or (BB96_RS09395 or WP_001028610.1).
- Dihydrolipolprotein + Nicotinamide adenine dinucleotide -> proton + Lipoylprotein + Nicotinamide adenine dinucleotide - reduced in the cytosol. glycine-cleavage complex (EC 1.8.1.4), encoded by BB96_RS23740 or (BB96_RS07515 and BB96_RS07520) or (unknown gene and BB96_RS07515 and unknown gene).
- L-serine + 5,6,7,8-Tetrahydrofolate <-> Glycine + Water + 5,10-Methylenetetrahydrofolate in the cytosol. Glycine Hydroxymethyltransferase, Reversible (EC 2.1.2.1), encoded by 1005411.3.3334.peg.
- Acetyl-CoA + Glycine <-> L-2-amino-3-oxobutanoic acid + Coenzyme A in the cytosol. glycine C-acetyltransferase (EC 2.3.1.29), encoded by 1005411.3.4464_4.peg.
- Nicotinamide adenine dinucleotide + L-threonine -> L-2-amino-3-oxobutanoic acid + proton + Nicotinamide adenine dinucleotide - reduced in the cytosol. L-threonine dehydrogenase (EC 1.1.1.103), encoded by 1005411.3.4463.peg.
- L-threonine -> 2-Oxobutanoate + Ammonium in the cytosol. L-Threonine Deaminase (EC 4.3.1.19), encoded by 1005411.3.3928_2.peg or 1005411.3.4663_3.peg.
- Water + proton + O-Carbamoyl-L-serine <-> Carbon dioxide + 2 Ammonium + Pyruvate in the cytosol. O-carbamoyl-L-serine ammonia-lyase (decarboxylating; pyruvate-forming), encoded by WP_000626399.1.
- 3-phosphonatooxypyruvate(3-) + L-glutamate -> 2-Oxoglutarate + O-Phospho-L-serine in the cytosol. Phosphoserine Transaminase (EC 2.6.1.52), encoded by 1005411.3.1098_2.peg.
- Water + O-Phospho-L-serine -> hydrogenphosphate + L-serine in the cytosol. Phosphoserine Phosphatase (L-Serine) (EC 3.1.3.3), encoded by 1005411.3.5293_4.peg.
- D-serine -> Ammonium + Pyruvate in the cytosol. d_Serine deaminase (EC 4.3.1.18), encoded by BB96_RS09965 or WP_000426437.1.

Genes: 1005411.3.4224_2.peg, 1005411.3.4838.peg, 1005411.3.4923.peg, 1005411.3.5310.peg, BB96_RS22615, BB96_RS22620, BB96_RS15095, BB96_RS04145, BB96_RS16590, BB96_RS00680, BB96_RS22530, BB96_RS07520, BB96_RS07510, BB96_RS07515, BB96_RS09395, WP_001028610.1, BB96_RS23740, 1005411.3.3334.peg, 1005411.3.4464_4.peg, 1005411.3.4838_1.peg, 1005411.3.5310_1.peg, 1005411.3.5311_6.peg, WP_000626399.1, 1005411.3.1098_2.peg, 1005411.3.5293_4.peg, BB96_RS09965, WP_000426437.1, 1005411.3.1061.peg, 1005411.3.4463.peg, 1005411.3.3928_2.peg, 1005411.3.4663_3.peg, 1005411.3.5312.peg

Subsystem: Glycine, serine, alanine, and threonine metabolism